Valine, leucine, and isoleucine metabolism in Enterococcus faecalis B2202
Subsystem of AGORA2 Enterococcus faecalis B2202, a genome-scale metabolic model of Enterococcus faecalis B2202, version 2.01. It holds 14 reactions and 7 genes.

- 2-methylbutanoyl-CoA(4-) + dihydrolipoamide ⇌ S-(2-Methylbutanoyl)-dihydrolipoamide + Coenzyme A in the cytosol. (S)-2-methylbutanoyl-CoA:enzyme N6-(dihydrolipoyl)lysine S-(2-methylbutanoyl)transferase (EC 2.3.1.168), encoded by SOA_RS12880.
- dihydrolipoamide + Isovaleryl-CoA ⇌ S-(2-Methylbutanoyl)-dihydrolipoamide + Coenzyme A in the cytosol. 3-methylbutanoyl-CoA:enzyme N6-(dihydrolipoyl)lysine (EC 2.3.1.168), encoded by SOA_RS12880.
- 2-Methyl-1-hydroxybutyl-TPP + lipoamide ⇌ S-(2-Methylbutanoyl)-dihydrolipoamide + Thiamine diphosphate in the cytosol. LPAMMBT2 (EC 1.2.4.4), encoded by SOA_RS12885 and SOA_RS12890.
- 3-methyl-2-oxobutanoate + proton + Thiamine diphosphate → 2-Methyl-1-hydroxypropyl-TPP + Carbon dioxide in the cytosol. Branched-chain alpha-keto acid dehydrogenase, E1 component, beta subunit (EC 1.2.4.4), encoded by SOA_RS12890 and SOA_RS12885.
- 2-Methyl-1-hydroxypropyl-TPP + lipoamide ⇌ S-(2-Methylpropanoyl)-dihydrolipoamide + Thiamine diphosphate in the cytosol. LPAMMPT (EC 1.2.4.4), encoded by SOA_RS12890 and SOA_RS12885.
- dihydrolipoamide + isobutyryl-CoA(4-) ⇌ S-(2-Methylpropanoyl)-dihydrolipoamide + Coenzyme A in the cytosol. 2-methylpropanoyl-coa[c]:enzyme N6-(dihydrolipoyl)lysine (EC 2.3.1.168), encoded by SOA_RS12880.
- 3-methyl-2-oxopentanoate + proton + Thiamine diphosphate → 2-Methyl-1-hydroxybutyl-TPP + Carbon dioxide in the cytosol. 3 methyl 2 oxopentanoate decarboxylase (EC 1.2.4.4), encoded by SOA_RS12885 and SOA_RS12890.
- 4-methyl-2-oxopentanoate + proton + Thiamine diphosphate → 3-Methyl-1-hydroxybutyl-TPP + Carbon dioxide in the cytosol. 4-methyl-2-oxopentanoate decarboxylase (EC 1.2.4.4), encoded by SOA_RS12885 and SOA_RS12890.
- 3-Methyl-1-hydroxybutyl-TPP + lipoamide ⇌ S-(3-Methylbutanoyl)-dihydrolipoamide + Thiamine diphosphate in the cytosol. LPAMMBT (EC 1.2.4.4), encoded by SOA_RS12890 and SOA_RS12885.
- proton + Pyruvate + Thiamine diphosphate → Carbon dioxide + Hydroxy ethyl Thiamin diphosphate in the cytosol. pyruvatethiamin diphosphate acetaldehydetransferase (EC 2.2.1.6), encoded by SOA_RS10740 or (SOA_RS11435 and SOA_RS11430).
- S-Acetyldihydrolipoamide + Thiamine diphosphate → Hydroxy ethyl Thiamin diphosphate + lipoamide in the cytosol. Lipoamide synthase (EC 1.2.4.1), encoded by SOA_RS11435 and SOA_RS11430.
- 2-Oxoglutarate + L-isoleucine ⇌ 3-methyl-2-oxopentanoate + L-glutamate in the cytosol. Isoleucine Transaminase (EC 2.6.1.42), encoded by 1157384.3.1721_18.peg.
- 2-Oxoglutarate + L-leucine ⇌ 4-methyl-2-oxopentanoate + L-glutamate in the cytosol. Leucine Transaminase (EC 2.6.1.42, 2.6.1.6, 2.6.1.67), encoded by 1157384.3.1721_18.peg.
- 2-Oxoglutarate + L-valine ⇌ 3-methyl-2-oxobutanoate + L-glutamate in the cytosol. Valine Transaminase (EC 2.6.1.42, 2.6.1.6), encoded by 1157384.3.1721_18.peg.